Nucleotide interconversion in Helicobacter pylori Hp H 9
Subsystem of AGORA2 Helicobacter pylori Hp H 9, a genome-scale metabolic model of Helicobacter pylori Hp H 9, version 2.01. It holds 52 reactions and 28 genes.
Reactions are grouped by the subsystem they have in other AGORA2 strains.

reaction | equation | compartment | EC | gene rule | PMID
2,3-Cyclic UMP 3-nucleotidohydrolase | 2,3-cyclic UMP(1-) + H2O → 3-UMP(2-) + H+ | cytoplasm | 3.1.4.16 | WP_000733645.1 or AYS65_RS00460 | -
2,3-Cyclic CMP 3-nucleotidohydrolase | 2,3-Cyclic CMP + H2O → 3-cmp + H+ | cytoplasm | 3.1.4.16 | WP_000733645.1 or AYS65_RS00460 | -
2,3-Cyclic AMP 3-nucleotidohydrolase | 2,3-Cyclic AMP + H2O → 3-AMP(2-) + H+ | cytoplasm | 3.1.4.16 | AYS65_RS00460 or WP_000733645.1 | -
2,3-Cyclic GMP 3-nucleotidohydrolase | 2,3-Cyclic GMP + H2O → 3-GMP + H+ | cytoplasm | 3.1.4.16 | AYS65_RS00460 or WP_000733645.1 | -
Adenylate Kinase | AMP + ATP ⇌ 2 ADP | cytoplasm | 2.7.4.3 | 992062.3.593_17.peg | -
adenylate kinase (Inorganic triphosphate) | AMP + triphosphate(5-) ⇌ ADP + Diphosphate | cytoplasm | 2.7.4.3 | AYS65_RS02900 or WP_000811233.1 | -
Adentylate Kinase (GTP) | AMP + GTP ⇌ ADP + GDP | cytoplasm | 2.7.4.10, 2.7.4.4 | 992062.3.593_17.peg | -
Adenosine Kinase | Adenosine + ATP → ADP + AMP + H+ | cytoplasm | 2.7.1.20, 2.7.1.74 | WP_000601272.1 or AYS65_RS04345 | -
3, 5-Bisphosphate Nucleotidase | H2O + adenosine 3,5-bismonophosphate(4-) → AMP + phosphate | cytoplasm | 3.1.3.7, 3.1.3.97 | - | -
Cytidylate Kinase (CMP) | ATP + CMP ⇌ ADP + CDP | cytoplasm | 2.7.4.14, 2.7.4.25 | - | -
adenylate kinase (CTP) | AMP + CTP ⇌ ADP + CDP | cytoplasm | - | 992062.3.593_17.peg | -
Nucleoside-Diphosphate Kinase (ATP:CDP) | ATP + CDP ⇌ ADP + CTP | cytoplasm | 2.7.4.6 | AYS65_RS00910 or WP_000813727.1 | -
dCTP deaminase | CTP + H2O + H+ → Ammonium + UTP | cytoplasm | 3.5.4.13 | WP_000523102.1 or AYS65_RS03525 | -
CTP Synthase (NH3) | ATP + Ammonium + UTP → ADP + CTP + 2 H+ + phosphate | cytoplasm | 6.3.4.2 | AYS65_RS01645 | -
Nucleoside-Diphosphate Kinase (ATP:UDP) | ATP + UDP ⇌ ADP + UTP | cytoplasm | 2.7.4.6 | 992062.3.191_16.peg | -
Uridine triphosphate:AMP phosphotransferase | AMP + UTP ⇌ ADP + UDP | cytoplasm | 2.7.4.10 | 992062.3.593_17.peg | -
Ribonucleoside-Diphosphate Reductase (CDP) | CDP + Reduced thioredoxin → dCDP + H2O + Oxidized thioredoxin | cytoplasm | 1.17.4.1 | AYS65_RS03485 or AYS65_RS03200 | -
adenylate kinase (dCTP) | AMP + dCTP ⇌ ADP + dCDP | cytoplasm | - | 992062.3.593_17.peg | -
Nucleoside-Diphosphate Kinase (ATP:dCDP) | ATP + dCDP ⇌ ADP + dCTP | cytoplasm | 2.7.4.6 | AYS65_RS00910 or WP_000813727.1 | -
dCTP deaminase | dCTP + H2O + H+ → dUTP + Ammonium | cytoplasm | 3.5.4.13 | AYS65_RS03525 or WP_000523102.1 | -
adenylate kinase (dUTP) | AMP + dUTP ⇌ ADP + dUDP | cytoplasm | - | 992062.3.593_17.peg | -
Nucleoside-Diphosphate Kinase (ATP:dUDP) | ATP + dUDP ⇌ ADP + dUTP | cytoplasm | 2.7.4.6 | AYS65_RS00910 or WP_000813727.1 | -
ATP:dUMP Phosphotransferase | ATP + dUMP ⇌ ADP + dUDP | cytoplasm | 3.2.1.18 | WP_000551229.1 or AYS65_RS01540 or WP_000289686.1 | -
Deoxyguanylate Kinase (dGMP:ATP) | ATP + dGMP ⇌ ADP + dGDP | cytoplasm | 2.7.4.12, 2.7.4.13, 2.7.4.8 | AYS65_RS01540 or WP_000551229.1 or WP_000551229.1 or AYS65_RS01540 | -
adenylate kinase (dGTP) | AMP + dGTP ⇌ ADP + dGDP | cytoplasm | - | 992062.3.593_17.peg | -
Nucleoside-Diphosphate Kinase (ATP:dGDP) | ATP + dGDP ⇌ ADP + dGTP | cytoplasm | 2.7.4.6 | AYS65_RS00910 or WP_000813727.1 | -
Deoxyuridine Phosphorylase | Deoxyuridine + phosphate ⇌ 2-Deoxy-D-ribose 1-phosphate + uracil | cytoplasm | 2.4.2.1, 2.4.2.2, 2.4.2.3, 2.4.2.4 | AYS65_RS05570 or WP_000725375.1 or WP_000187734.1 | -
Nucleoside-Diphosphate Kinase (ATP:GDP) | ATP + GDP ⇌ ADP + GTP | cytoplasm | 2.7.4.6 | AYS65_RS00910 or WP_000813727.1 | -
Nucleoside-Diphosphate Kinase (ATP:DIDP) | ATP + dIDP ⇌ ADP + dITP(4-) | cytoplasm | 2.7.4.6 | WP_000813727.1 | -
Nucleoside-Diphosphate Kinase (ATP:IDP) | ATP + IDP(3-) ⇌ ADP + ITP(3-) | cytoplasm | 2.7.4.6 | AYS65_RS00910 or WP_000813727.1 | -
ATP:nucleoside-phosphate phosphotransferase | ATP + Nucleoside phosphate ⇌ ADP + Nucleoside diphosphate | cytoplasm | - | WP_000551229.1 or AYS65_RS01540 | -
guanosine-3,5-bis(diphosphate) 3-diphosphatase | H2O + Guanosine 3,5-bis(diphosphate) → GDP + Diphosphate | cytoplasm | 3.1.7.2 | AYS65_RS04060 | -
Purine-Nucleoside Phosphorylase (Adenosine) | Adenosine + phosphate ⇌ Adenine + alpha-D-Ribose 1-phosphate | cytoplasm | 2.4.2.1 | AYS65_RS05570 or WP_000725375.1 or WP_000187734.1 | -
Purine-Nucleoside Phosphorylase (Xanthosine) | phosphate + xanthosine ⇌ alpha-D-Ribose 1-phosphate + Xanthine | cytoplasm | 2.4.2.-, 2.4.2.1 | AYS65_RS05570 or WP_000725375.1 or WP_000187734.1 | -
Ribonucleoside-Diphosphate Reductase (ADP) | ADP + Reduced thioredoxin → dADP + H2O + Oxidized thioredoxin | cytoplasm | 1.17.4.1 | AYS65_RS03485 or AYS65_RS03200 | -
adenylate kinase (dATP) | AMP + dATP ⇌ ADP + dADP | cytoplasm | - | 992062.3.593_17.peg | -
guanylate kinase (GMPdATP) | dATP + GMP ⇌ dADP + GDP | cytoplasm | 2.7.4.8 | AYS65_RS01540 or WP_000551229.1 | -
Nucleoside-Diphosphate Kinase (ATP:dADP) | ATP + dADP ⇌ ADP + dATP | cytoplasm | 2.7.4.6 | AYS65_RS00910 or WP_000813727.1 | -
ATP:AMP Phosphotransferase Ec:2.7.4.11 | ATP + dAMP(2-) ⇌ ADP + dADP | cytoplasm | 2.7.4.11 | WP_000811233.1 or AYS65_RS02900 | -
Ribonucleoside-Diphosphate Reductase (GDP) | GDP + Reduced thioredoxin → dGDP + H2O + Oxidized thioredoxin | cytoplasm | 1.17.4.1 | AYS65_RS03485 or AYS65_RS03200 | -
Ribonucleoside-Diphosphate Reductase (UDP) | Reduced thioredoxin + UDP → dUDP + H2O + Oxidized thioredoxin | cytoplasm | 1.17.4.1 | AYS65_RS03485 or AYS65_RS03200 | -
Sulfate Adenylyltransferase | ATP + H+ + sulfate → 5-adenylyl sulfate(2-) + Diphosphate | cytoplasm | 2.7.7.4 | 992062.3.866_11.peg | -
Thymidylate Synthase | dUMP + 5,10-Methylenetetrahydrofolate → 7,8-Dihydrofolate + dTMP | cytoplasm | 2.1.1.45 | - | -
DTMP Kinase | ATP + dTMP → ADP + dTDP | cytoplasm | 2.7.4.12, 2.7.4.13, 2.7.4.9 | AYS65_RS07500 or WP_000289686.1 | -
adenylate kinase (dTTP) | AMP + dTTP ⇌ ADP + dTDP | cytoplasm | - | 992062.3.593_17.peg | -
Nucleoside-Diphosphate Kinase (ATP:dTDP) | ATP + dTDP ⇌ ADP + dTTP | cytoplasm | 2.7.4.6 | AYS65_RS00910 or WP_000813727.1 | -
UMP Kinase | ATP + UMP ⇌ ADP + UDP | cytoplasm | 2.7.4.14, 2.7.4.22, 2.7.4.4 | AYS65_RS02900 or WP_000811233.1 or AYS65_RS01540 or WP_000551229.1 | -
Adenylosuccinate Synthase | L-aspartate + GTP + IMP → N6-(1,2-Dicarboxyethyl)-AMP + GDP + 2 H+ + phosphate | cytoplasm | 6.3.4.4 | 992062.3.252.peg | -
Guanylate Kinase (GMP:ATP) | ATP + GMP ⇌ ADP + GDP | cytoplasm | 2.7.4.8 | AYS65_RS01540 or WP_000551229.1 or AYS65_RS01540 or WP_000551229.1 | -
GMP Reductase | GMP + 2 H+ + NADPH → IMP + NADP+ + Ammonium | cytoplasm | 1.7.1.7 | 992062.3.908.peg | -
IMP Dehydrogenase | H2O + IMP + NAD+ → H+ + NADH + Xanthosine 5-phosphate | cytoplasm | 1.1.1.205 | 992062.3.758_19.peg | -
GMP Synthase | ATP + L-glutamine + H2O + Xanthosine 5-phosphate → AMP + L-glutamate + GMP + 2 H+ + Diphosphate | cytoplasm | 6.3.5.2 | 992062.3.885_17.peg | -